Cecum.out.p_ctg.gfa.seq.fa.len.linear.fa.bin.762 (ParkinsonLab/ChickenGIT_modeling): L-phenylalanine degradation VI (Stickland reaction)
Organism: an organism or community that the file does not name
3 reactions and 1 gene.

reaction | equation | compartment | EC | gene rule | PMID
rxn00483_c0: L-Tryptophan:2-oxoglutarate aminotransferase | 2-Oxoglutarate + L-Tryptophan ⇌ L-Glutamate + Indolepyruvate | cytosol | 2.6.1.1, 2.6.1.57, 2.6.1.27 | sequence_1_387799_389001 | -
rxn00493_c0: L-Phenylalanine:2-oxoglutarate aminotransferase | 2-Oxoglutarate + L-Phenylalanine ⇌ L-Glutamate + Phenylpyruvate | cytosol | 2.6.1.1, 2.6.1.57, 2.6.1.27 | sequence_1_387799_389001 | -
rxn01947_c0: 5-Hydroxy-L-tryptophan:2-oxoglutarate aminotransferase | 2-Oxoglutarate + 5-Hydroxy-L-tryptophan ⇌ L-Glutamate + 5-Hydroxyindolepyruvate | cytosol | 2.6.1.1, 2.6.1.57, 2.6.1.27 | sequence_1_387799_389001 | -